Cardiolipin Biosynthesis CL(20:2(11Z,14Z)/18:4(6Z,9Z,12Z,15Z)/22:5(7Z,10Z,13Z,16Z,19Z)/18:2(9Z,12Z)) (SMP0244055)

Organism: Homo sapiens
Category: Metabolite Pathway / Metabolic

Description:
Cardiolipin (CL) is an important component of the inner mitochondrial membrane where it constitutes about 20% of the total lipid composition. It is essential for the optimal function of numerous enzymes that are involved in mitochondrial energy metabolism (Wikipedia). Cardiolipin biosynthesis occurs mainly in the mitochondria, but there also exists an alternative synthesis route for CDP-diacylglycerol that takes place in the endoplasmic reticulum. This second route may supplement this pathway. All membrane-localized enzymes are coloured dark green in the image. First, dihydroxyacetone phosphate (or glycerone phosphate) from glycolysis is used by the cytosolic enzyme glycerol-3-phosphate dehydrogenase [NAD(+)] to synthesize sn-glycerol 3-phosphate. Second, the mitochondrial outer membrane enzyme glycerol-3-phosphate acyltransferase esterifies an acyl-group to the sn-1 position of sn-glycerol 3-phosphate to form 1-acyl-sn-glycerol 3-phosphate (lysophosphatidic acid or LPA). Third, the enzyme 1-acyl-sn-glycerol-3-phosphate acyltransferase converts LPA into phosphatidic acid (PA or 1,2-diacyl-sn-glycerol 3-phosphate) by esterifying an acyl-group to the sn-2 position of the glycerol backbone. PA is then transferred to the inner mitochondrial membrane to continue cardiolipin synthesis. Fourth, magnesium-dependent phosphatidate cytidylyltransferase catalyzes the conversion of PA into CDP-diacylglycerol. Fifth, CDP-diacylglycerol--glycerol-3-phosphate 3-phosphatidyltransferase synthesizes phosphatidylglycerophosphate (PGP). Sixth, phosphatidylglycerophosphatase and protein-tyrosine phosphatase dephosphorylates PGP to form phosphatidylglycerol (PG). Last, cardiolipin synthase catalyzes the synthesis of cardiolipin by transferring a phosphatidyl group from a second CDP-diacylglycerol to PG. It requires a divalent metal cation cofactor.

Reactions among these elements:
1. Dihydroxyacetone phosphate + NADH => Glycerol 3-phosphate + NAD; catalysed by Glycerol-3-phosphate dehydrogenase [NAD(+)], cytoplasmic (GPD1)
2. Eicosadienoyl-CoA + Glycerol 3-phosphate => Coenzyme A + LysoPA(20:2(11Z,14Z)/0:0); catalysed by Glycerol-3-phosphate acyltransferase (GPAM)

Proteins:
Glycerol-3-phosphate dehydrogenase [NAD(+)], cytoplasmic (GPD1, P21695); 1-Acyl-sn-glycerol-3-phosphate acyltransferase epsilon (AGPAT5, Q9NUQ2); Phosphatidate cytidylyltransferase 2 (CDS2, O95674); CDP-diacylglycerol--glycerol-3-phosphate 3-phosphatidyltransferase, mitochondrial (PGS1, Q32NB8); Phosphatidylglycerophosphatase and protein-tyrosine phosphatase 1 (PTPMT1, Q8WUK0); Cardiolipin synthase (CRLS1, Q9UJA2); Glycerol-3-phosphate acyltransferase

Genes in the diagram:
GPAM

Metabolites:
CDP-DG(22:5(7Z,10Z,13Z,16Z,19Z)/18:2(9Z,12Z)); Coenzyme A; Cytidine monophosphate; Cytidine triphosphate; Dihydroxyacetone phosphate; Eicosadienoyl-CoA; Glycerol 3-phosphate; Hydrogen Ion; LysoPA(20:2(11Z,14Z)/0:0); NAD; NADH; PA(20:2(11Z,14Z)/18:4(6Z,9Z,12Z,15Z)); PG(16:0/16:0); Phosphate; Pyrophosphate; Stearidonoyl-CoA; Water

References:
PMID 16678169, PMID 21173190, PMID 22409430, PMID 18238778, PMID 16460752, PMID 24549054, PMID 7772607, PMID 14702039, PMID 17974005